One subsystem of AGORA2 Clostridioides difficile QCD 76w55, a genome-scale metabolic model of Clostridioides difficile QCD 76w55, version 2.01: 4 reactions and 7 genes.

1. Adenine Phosphoribosyltransferase, EC 2.4.2.7, 2.4.2.8
   Adenine + 5-Phospho-alpha-D-ribose 1-diphosphate → AMP + Diphosphate  (cytosol)
   Genes: KNZ77_RS13575 [WP_003426450.1] or UAA_RS0215785

2. Guanine Phosphoribosyltransferase, EC 2.4.2.22, 2.4.2.7, 2.4.2.8
   Guanine + 5-Phospho-alpha-D-ribose 1-diphosphate → GMP + Diphosphate  (cytosol)
   Genes: UAA_RS0218235 or UAA_RS0215475

3. Hypoxanthine Phosphoribosyltransferase (Hypoxanthine), EC 2.4.2.8
   Hypoxanthine + 5-Phospho-alpha-D-ribose 1-diphosphate → IMP + Diphosphate  (cytosol)
   Genes: UAA_RS0218235 or UAA_RS0215475

4. uracil phosphoribosyltransferase, EC 2.4.2.9
   5-Phospho-alpha-D-ribose 1-diphosphate + uracil → Diphosphate + UMP  (cytosol)
   Genes: (upp [WP_003437840.1] or UAA_RS0219330 or UAA_RS0214990) and UAA_RS0214990

Genes: KNZ77_RS13575, UAA_RS0215785, UAA_RS0218235, UAA_RS0215475, upp, UAA_RS0219330, UAA_RS0214990

Subsystem: Nucleotide salvage pathway